Model Exported from COBRA Toolbox (Apolinario8/UC_projeto): Pyruvate metabolism;Glyoxylate metabolism
Organism: an organism or community that the file does not name
3 reactions and 1 gene.
The model file names no subsystems; reactions are grouped by the subsystem or pathway that their identifiers have in BiGG, VMH, KEGG or MetaCyc, so a group may be only a fragment of its pathway.

1. (FeFe)-hydrogenase, chloroplast (HYDAh), EC 1.12.7.2, 1.12.99.-
   2 Reduced ferredoxin + 2 H+ ⇌ 2 Oxidized ferredoxin + H2  (chloroplast)
   Genes: COBRAProtein686

2. (FeFe)-hydrogenase, cytoplasm (HYDA), EC 1.12.7.2, 1.12.99.-
   2 Reduced ferredoxin + 2 H+ ⇌ 2 Oxidized ferredoxin + H2  (cytoplasm)
   Genes: COBRAProtein686

3. (FeFe)-hydrogenase, mitochondria (HYDAm), EC 1.12.7.2, 1.12.99.-
   2 Reduced ferredoxin + 2 H+ ⇌ 2 Oxidized ferredoxin + H2  (mitochondrion)
   Genes: COBRAProtein686